Vitamin B6 metabolism in Corynebacterium urealyticum
Subsystem of 43771.9 (emmamglass/Bacterial_Pathogens_GENRE_Database), a genome-scale metabolic model of Corynebacterium urealyticum. It holds 9 reactions and 5 genes.
The model file names no subsystems; reactions are grouped by the subsystem or pathway that their identifiers have in BiGG, VMH, KEGG or MetaCyc, so a group may be only a fragment of its pathway.
Gene identifiers with a prefix, such as rsk:RSKD131_0231, appear to be sequence matches in KEGG and can belong to other species.

- Pyridoxol + ATP <=> Pyridoxine phosphate + ADP + H+ in the cytosol. 2.7.1.35 (Plastidal) (EC 2.7.1.-), encoded by rsk:RSKD131_0231.
- PM + ATP <=> Pyridoxamine phosphate + ADP + H+ in the cytosol. 2.7.1.35 (Plastidal), encoded by rsk:RSKD131_0231.
- 4-(Phosphonooxy)-threonine + 2-Oxoglutarate <=> 2-Oxo-3-hydroxy-4-phosphobutanoate + L-Glutamate in the cytosol. O-Phospho-4-hydroxy-L-threonine:2-oxoglutarate aminotransferase (EC 2.6.1.52), encoded by cur:cu1558.
- Pyridoxal phosphate + L-Glutamate => L-Glutamine + Glyceraldehyde3-phosphate + D-Ribulose5-phosphate in the cytosol. R07456, encoded by cur:cu0931.
- H2O + 4-(Phosphonooxy)-threonine => 4-Hydroxy-L-threonine + Phosphate in the cytosol. O-Phospho-4-hydroxy-L-threonine phospho-lyase (adding water) (EC 4.2.3.1), encoded by cur:cu1285.
- NAD + 4-(Phosphonooxy)-threonine <=> 2-Amino-3-oxo-4-phosphonooxybutyrate + NADH + H+ in the cytosol. NAD-dependent threonine 4-phosphate dehydrogenase (EC 1.1.1.262), encoded by rhj:HZY79_12550.
- H+ + 2-Amino-3-oxo-4-phosphonooxybutyrate => 3-Amino-2-oxopropyl phosphate + CO2 in the cytosol. rxn05116, encoded by rhj:HZY79_12550.
- Pyridoxol + NADP <=> NADPH + H+ + Pyridoxal in the cytosol. Pyridoxine:NADP+ 4-oxidoreductase (EC 1.1.1.65), no gene assigned.
- Pyridoxal + ATP <=> Pyridoxal phosphate + ADP + H+ in the cytosol. Rxnbwi-11.D (EC 2.7.1.35), encoded by rsk:RSKD131_0231.

Genes: rsk:RSKD131_0231, cur:cu1558, cur:cu1285, cur:cu0931, rhj:HZY79_12550